ModelinRefCondition_sqdg160_c (bgoli/cbmpy-dev): Anaplerotic Reactions
Organism: an organism or community that the file does not name
3 reactions.
The model file names no subsystems; reactions are grouped by the subsystem or pathway that their identifiers have in BiGG, VMH, KEGG or MetaCyc, so a group may be only a fragment of its pathway.

reaction | equation | compartment | EC | gene rule | PMID
phosphoenolpyruvate carboxylase | CO2 + H2O + Phosphoenolpyruvate → H+ + Phosphate + Oxaloacetate | cytosol | 4.1.1.31 | - | -
inorganic diphosphatase | H2O + Diphosphate → H+ + 2 Phosphate | cytosol | 3.6.1.1 | - | -
malic enzyme (NAD) | NADP+ + L-Malate → CO2 + NADPH + Pyruvate | cytosol | 1.1.1.38, 1.1.1.39 | - | -